# Fatty acid metabolism - Buchnera aphidicola APS (Acyrthosiphon pisum)
KEGG pathway buc01212
Organism: Buchnera aphidicola APS (Acyrthosiphon pisum) (Prokaryotes > Bacteria > Enterobacteria > Buchnera)
Derived from the reference map by orthology, which does not show that the pathway is active here.
Class: Pathway map

Reactions:
- Acetyl-[acyl-carrier protein] + Malonyl-[acyl-carrier protein] => Acetoacetyl-[acp]. Acetyl-[acyl-carrier protein] + Malonyl-[acyl-carrier protein] <=> Acetoacetyl-[acp] + CO2 + Acyl-carrier protein (R04355, EC 2.3.1.41). Catalysed by 3-oxoacyl-[acyl-carrier-protein] synthase I: fabB (BU092).
- Acetoacetyl-[acp] => (3R)-3-Hydroxybutanoyl-[acyl-carrier protein]. (3R)-3-Hydroxybutanoyl-[acyl-carrier protein] + NADP+ <=> Acetoacetyl-[acp] + NADPH + H+ (R04533, EC 1.1.1.100). Catalysed by 3-oxoacyl-[acyl-carrier protein] reductase: fabG (BU351).
- But-2-enoyl-[acyl-carrier protein] => Butyryl-[acp]. Butyryl-[acp] + NAD+ <=> But-2-enoyl-[acyl-carrier protein] + NADH + H+ (R04429, EC 1.3.1.9). Catalysed by enoyl-[acyl-carrier protein] reductase I: fabI (BU265).
- But-2-enoyl-[acyl-carrier protein] => Butyryl-[acp]. Butyryl-[acp] + NADP+ <=> But-2-enoyl-[acyl-carrier protein] + NADPH + H+ (R04430, EC 1.3.1.10). Catalysed by enoyl-[acyl-carrier protein] reductase I: fabI.
- Butyryl-[acp] + Malonyl-[acyl-carrier protein] => 3-Oxohexanoyl-[acp]. Butyryl-[acp] + Malonyl-[acyl-carrier protein] <=> 3-Oxohexanoyl-[acp] + CO2 + Acyl-carrier protein (R04952, EC 2.3.1.41). Catalysed by 3-oxoacyl-[acyl-carrier-protein] synthase I: fabB.
- 3-Oxohexanoyl-[acp] => (3R)-3-Hydroxyhexanoyl-[acyl-carrier protein]. (3R)-3-Hydroxyhexanoyl-[acyl-carrier protein] + NADP+ <=> 3-Oxohexanoyl-[acp] + NADPH + H+ (R04953, EC 1.1.1.100). Catalysed by 3-oxoacyl-[acyl-carrier protein] reductase: fabG.
- trans-Hex-2-enoyl-[acp] => Hexanoyl-[acp]. Hexanoyl-[acp] + NAD+ <=> trans-Hex-2-enoyl-[acp] + NADH + H+ (R04955, EC 1.3.1.9). Catalysed by enoyl-[acyl-carrier protein] reductase I: fabI.
- trans-Hex-2-enoyl-[acp] => Hexanoyl-[acp]. Hexanoyl-[acp] + NADP+ <=> trans-Hex-2-enoyl-[acp] + NADPH + H+ (R04956, EC 1.3.1.10). Catalysed by enoyl-[acyl-carrier protein] reductase I: fabI.
- Hexanoyl-[acp] + Malonyl-[acyl-carrier protein] => 3-Oxooctanoyl-[acp]. Hexanoyl-[acp] + Malonyl-[acyl-carrier protein] <=> 3-Oxooctanoyl-[acp] + CO2 + Acyl-carrier protein (R04957, EC 2.3.1.41). Catalysed by 3-oxoacyl-[acyl-carrier-protein] synthase I: fabB.
- 3-Oxooctanoyl-[acp] => (3R)-3-Hydroxyoctanoyl-[acyl-carrier protein]. (3R)-3-Hydroxyoctanoyl-[acyl-carrier protein] + NADP+ <=> 3-Oxooctanoyl-[acp] + NADPH + H+ (R04536, EC 1.1.1.100). Catalysed by 3-oxoacyl-[acyl-carrier protein] reductase: fabG.
- trans-Oct-2-enoyl-[acp] => Octanoyl-[acp]. Octanoyl-[acp] + NAD+ <=> trans-Oct-2-enoyl-[acp] + NADH + H+ (R04958, EC 1.3.1.9). Catalysed by enoyl-[acyl-carrier protein] reductase I: fabI.
- trans-Oct-2-enoyl-[acp] => Octanoyl-[acp]. Octanoyl-[acp] + NADP+ <=> trans-Oct-2-enoyl-[acp] + NADPH + H+ (R04959, EC 1.3.1.10). Catalysed by enoyl-[acyl-carrier protein] reductase I: fabI.
- Octanoyl-[acp] + Malonyl-[acyl-carrier protein] => 3-Oxodecanoyl-[acp]. Octanoyl-[acp] + Malonyl-[acyl-carrier protein] <=> 3-Oxodecanoyl-[acp] + CO2 + Acyl-carrier protein (R04960, EC 2.3.1.41). Catalysed by 3-oxoacyl-[acyl-carrier-protein] synthase I: fabB.
- 3-Oxodecanoyl-[acp] => (3R)-3-Hydroxydecanoyl-[acyl-carrier protein]. (3R)-3-Hydroxydecanoyl-[acyl-carrier protein] + NADP+ <=> 3-Oxodecanoyl-[acp] + NADPH (R04534, EC 1.1.1.100). Catalysed by 3-oxoacyl-[acyl-carrier protein] reductase: fabG.
- trans-Dec-2-enoyl-[acp] => Decanoyl-[acp]. Decanoyl-[acp] + NAD+ <=> trans-Dec-2-enoyl-[acp] + NADH + H+ (R04961, EC 1.3.1.9). Catalysed by enoyl-[acyl-carrier protein] reductase I: fabI.
- trans-Dec-2-enoyl-[acp] => Decanoyl-[acp]. Decanoyl-[acp] + NADP+ <=> trans-Dec-2-enoyl-[acp] + NADPH + H+ (R04962, EC 1.3.1.10). Catalysed by enoyl-[acyl-carrier protein] reductase I: fabI.
- Decanoyl-[acp] + Malonyl-[acyl-carrier protein] => 3-Oxododecanoyl-[acp]. Decanoyl-[acp] + Malonyl-[acyl-carrier protein] <=> 3-Oxododecanoyl-[acp] + CO2 + Acyl-carrier protein (R04963, EC 2.3.1.41). Catalysed by 3-oxoacyl-[acyl-carrier-protein] synthase I: fabB.
- 3-Oxododecanoyl-[acp] => (3R)-3-Hydroxydodecanoyl-[acyl-carrier protein]. (3R)-3-Hydroxydodecanoyl-[acyl-carrier protein] + NADP+ <=> 3-Oxododecanoyl-[acp] + NADPH + H+ (R04964, EC 1.1.1.100). Catalysed by 3-oxoacyl-[acyl-carrier protein] reductase: fabG.
- trans-Dodec-2-enoyl-[acp] => Dodecanoyl-[acyl-carrier protein]. Dodecanoyl-[acyl-carrier protein] + NAD+ <=> trans-Dodec-2-enoyl-[acp] + NADH + H+ (R04724, EC 1.3.1.9). Catalysed by enoyl-[acyl-carrier protein] reductase I: fabI.
- trans-Dodec-2-enoyl-[acp] => Dodecanoyl-[acyl-carrier protein]. Dodecanoyl-[acyl-carrier protein] + NADP+ <=> trans-Dodec-2-enoyl-[acp] + NADPH + H+ (R04725, EC 1.3.1.10). Catalysed by enoyl-[acyl-carrier protein] reductase I: fabI.
- Dodecanoyl-[acyl-carrier protein] + Malonyl-[acyl-carrier protein] => 3-Oxotetradecanoyl-[acp]. Dodecanoyl-[acyl-carrier protein] + Malonyl-[acyl-carrier protein] <=> 3-Oxotetradecanoyl-[acp] + CO2 + Acyl-carrier protein (R04726, EC 2.3.1.41). Catalysed by 3-oxoacyl-[acyl-carrier-protein] synthase I: fabB.
- 3-Oxotetradecanoyl-[acp] => (3R)-3-Hydroxytetradecanoyl-[acyl-carrier protein]. (3R)-3-Hydroxytetradecanoyl-[acyl-carrier protein] + NADP+ <=> 3-Oxotetradecanoyl-[acp] + NADPH + H+ (R04566, EC 1.1.1.100). Catalysed by 3-oxoacyl-[acyl-carrier protein] reductase: fabG.
- trans-Tetradec-2-enoyl-[acp] => Tetradecanoyl-[acp]. Tetradecanoyl-[acp] + NAD+ <=> trans-Tetradec-2-enoyl-[acp] + NADH + H+ (R04966, EC 1.3.1.9). Catalysed by enoyl-[acyl-carrier protein] reductase I: fabI.
- trans-Tetradec-2-enoyl-[acp] => Tetradecanoyl-[acp]. Tetradecanoyl-[acp] + NADP+ <=> trans-Tetradec-2-enoyl-[acp] + NADPH + H+ (R04967, EC 1.3.1.10). Catalysed by enoyl-[acyl-carrier protein] reductase I: fabI.
- Tetradecanoyl-[acp] + Malonyl-[acyl-carrier protein] => 3-Oxohexadecanoyl-[acp]. Tetradecanoyl-[acp] + Malonyl-[acyl-carrier protein] <=> 3-Oxohexadecanoyl-[acp] + CO2 + Acyl-carrier protein (R04968, EC 2.3.1.41). Catalysed by 3-oxoacyl-[acyl-carrier-protein] synthase I: fabB.
- 3-Oxohexadecanoyl-[acp] => (3R)-3-Hydroxypalmitoyl-[acyl-carrier protein]. (3R)-3-Hydroxypalmitoyl-[acyl-carrier protein] + NADP+ <=> 3-Oxohexadecanoyl-[acp] + NADPH + H+ (R04543, EC 1.1.1.100). Catalysed by 3-oxoacyl-[acyl-carrier protein] reductase: fabG.
- trans-Hexadec-2-enoyl-[acp] => Hexadecanoyl-[acp]. Hexadecanoyl-[acp] + NAD+ <=> trans-Hexadec-2-enoyl-[acp] + NADH + H+ (R04969, EC 1.3.1.9). Catalysed by enoyl-[acyl-carrier protein] reductase I: fabI.
- trans-Hexadec-2-enoyl-[acp] => Hexadecanoyl-[acp]. Hexadecanoyl-[acp] + NADP+ <=> trans-Hexadec-2-enoyl-[acp] + NADPH + H+ (R04970, EC 1.3.1.10). Catalysed by enoyl-[acyl-carrier protein] reductase I: fabI.
- Hexadecanoyl-[acp] => 3-Oxostearoyl-[acp]. Hexadecanoyl-[acp] + Malonyl-[acyl-carrier protein] <=> 3-Oxostearoyl-[acp] + Acyl-carrier protein + CO2 (R07762, EC 2.3.1.41). Catalysed by 3-oxoacyl-[acyl-carrier-protein] synthase I: fabB.
- 3-Oxostearoyl-[acp] => (3R)-3-Hydroxyoctadecanoyl-[acyl-carrier protein]. 3-Oxostearoyl-[acp] + NADPH + H+ <=> (3R)-3-Hydroxyoctadecanoyl-[acyl-carrier protein] + NADP+ (R07763, EC 1.1.1.100). Catalysed by 3-oxoacyl-[acyl-carrier protein] reductase: fabG.
- (2E)-Octadecenoyl-[acp] => Octadecanoyl-[acyl-carrier protein]. (2E)-Octadecenoyl-[acp] + NADH + H+ <=> Octadecanoyl-[acyl-carrier protein] + NAD+ (R07765, EC 1.3.1.9). Catalysed by enoyl-[acyl-carrier protein] reductase I: fabI.
